One subsystem of ecModel_batch (SysBioChalmers/EnzymeConstrained_humanModels), a genome-scale metabolic model of Homo sapiens: 954 reactions and 113 genes (part 4 of 5).

- 5-oxo-6-trans-LTB4 + H+ + NADPH -> pmet_HMR_1150 in the mitochondria. (arm), encoded by CYP2D6 or CYP3A5 or CYP2E1 or CYP2J2 or CYP1B1.
- 2.1786e-05 prot_P10635 [extracellular] + pmet_HMR_1150 [mitochondria] -> 6,7-dihydro-5-oxo-LTB4 [mitochondria] + NADP+ [mitochondria]. (No1), encoded by CYP2D6.
- 6,7-dihydro-5-oxo-LTB4 + H+ + NADPH -> pmet_HMR_1154 in the mitochondria. (arm), encoded by CYP2D6 or CYP3A5 or CYP2E1 or CYP2J2 or CYP1B1.
- 2.1786e-05 prot_P10635 [extracellular] + pmet_HMR_1154 [mitochondria] -> 6,7-dihydro-LTB4 [mitochondria] + NADP+ [mitochondria]. (No1), encoded by CYP2D6.
- 6,7-dihydro-LTB4 + NADP+ -> pmet_HMR_1154_REV in the mitochondria. (reversible) (arm), encoded by CYP2D6 or CYP3A5 or CYP2E1 or CYP2J2 or CYP1B1.
- 2.2694e-06 prot_P10635 [extracellular] + pmet_HMR_1154_REV [mitochondria] -> 6,7-dihydro-5-oxo-LTB4 [mitochondria] + H+ [mitochondria] + NADPH [mitochondria]. (reversible) (No1), encoded by CYP2D6.
- 6,7-dihydro-5-oxo-LTB4 + NADP+ -> pmet_HMR_1150_REV in the mitochondria. (reversible) (arm), encoded by CYP2D6 or CYP3A5 or CYP2E1 or CYP2J2 or CYP1B1.
- 2.2694e-06 prot_P10635 [extracellular] + pmet_HMR_1150_REV [mitochondria] -> 5-oxo-6-trans-LTB4 [mitochondria] + H+ [mitochondria] + NADPH [mitochondria]. (reversible) (No1), encoded by CYP2D6.
- 2.2694e-06 prot_P20815 [extracellular] + pmet_HMR_1150_REV [mitochondria] -> 5-oxo-6-trans-LTB4 [mitochondria] + H+ [mitochondria] + NADPH [mitochondria]. (reversible) (No2), encoded by CYP3A5.
- 6.5669e-06 prot_P05181 [extracellular] + pmet_HMR_1150_REV [mitochondria] -> 5-oxo-6-trans-LTB4 [mitochondria] + H+ [mitochondria] + NADPH [mitochondria]. (reversible) (No3), encoded by CYP2E1.
- 2.2694e-06 prot_P51589 [extracellular] + pmet_HMR_1150_REV [mitochondria] -> 5-oxo-6-trans-LTB4 [mitochondria] + H+ [mitochondria] + NADPH [mitochondria]. (reversible) (No4), encoded by CYP2J2.
- 2.2694e-06 prot_Q16678 [extracellular] + pmet_HMR_1150_REV [mitochondria] -> 5-oxo-6-trans-LTB4 [mitochondria] + H+ [mitochondria] + NADPH [mitochondria]. (reversible) (No5), encoded by CYP1B1.
- 6,7-dihydro-5-oxo-LTB4 + ATP + CoA -> pmet_HMR_1158_REV in the mitochondria. (reversible) (arm), encoded by ACSL4 or ACSL3 or SLC27A2 or ACSL1 or ACSL5.
- 0.0095785 prot_O60488 [extracellular] + pmet_HMR_1158_REV [mitochondria] -> 5-oxo-12(R)-hydroxy-eicosa-(8E,10E,14Z)-trienoyl-CoA [mitochondria] + AMP [mitochondria] + PPi [mitochondria]. (reversible) (No1), encoded by ACSL4.
- 5-oxo-12(R)-hydroxy-eicosa-(8E,10E,14Z)-trienoyl-CoA + AMP + PPi -> pmet_HMR_1158 in the mitochondria. (arm), encoded by ACSL4 or ACSL3 or SLC27A2 or ACSL1 or ACSL5.
- 0.00023148 prot_O60488 [extracellular] + pmet_HMR_1158 [mitochondria] -> 6,7-dihydro-5-oxo-LTB4 [mitochondria] + ATP [mitochondria] + CoA [mitochondria]. (No1), encoded by ACSL4.
- 0.00023148 prot_O95573 [extracellular] + pmet_HMR_1158 [mitochondria] -> 6,7-dihydro-5-oxo-LTB4 [mitochondria] + ATP [mitochondria] + CoA [mitochondria]. (No2), encoded by ACSL3.
- 0.00023148 prot_O14975 [extracellular] + pmet_HMR_1158 [mitochondria] -> 6,7-dihydro-5-oxo-LTB4 [mitochondria] + ATP [mitochondria] + CoA [mitochondria]. (No3), encoded by SLC27A2.
- 0.00023148 prot_P33121 [extracellular] + pmet_HMR_1158 [mitochondria] -> 6,7-dihydro-5-oxo-LTB4 [mitochondria] + ATP [mitochondria] + CoA [mitochondria]. (No4), encoded by ACSL1.
- 0.00023148 prot_Q9ULC5 [extracellular] + pmet_HMR_1158 [mitochondria] -> 6,7-dihydro-5-oxo-LTB4 [mitochondria] + ATP [mitochondria] + CoA [mitochondria]. (No5), encoded by ACSL5.
- 5-oxo-12(R)-hydroxy-eicosa-(8E,10E,14Z)-trienoyl-CoA + O2 -> pmet_HMR_1161 in the mitochondria. (arm), encoded by ACOX3 or ACOX1.
- 12.8601 prot_O15254 [extracellular] + pmet_HMR_1161 [mitochondria] -> 5-oxo-12(R)-hydroxy-eicosa-(2E,8E,10E,14Z)-tetraenoyl-CoA [mitochondria] + H2O2 [mitochondria]. (No1), encoded by ACOX3.
- 5-oxo-12(R)-hydroxy-eicosa-(2E,8E,10E,14Z)-tetraenoyl-CoA [mitochondria] + H2O [mitochondria] + 4.9017e-08 prot_P30084 [extracellular] + 4.9017e-08 prot_P40939 [extracellular] + 4.9017e-08 prot_Q08426 [extracellular] -> 3(S),12(R)-dihydroxy-5-oxo-eicosa-(8E,10E,14Z)-trienoyl-CoA [mitochondria]. (No1), encoded by HADHA and EHHADH and ECHS1.
- 3(S),12(R)-dihydroxy-5-oxo-eicosa-(8E,10E,14Z)-trienoyl-CoA [mitochondria] + NAD+ [mitochondria] + 1.5288e-07 prot_P40939 [extracellular] + 1.5288e-07 prot_Q16836 [extracellular] + 1.5288e-07 prot_Q99714 [extracellular] -> 3,5-dioxo-12(R)-hydroxy-eicosa-(8E,10E,14Z)-trienoyl-CoA [mitochondria] + H+ [mitochondria] + NADH [mitochondria]. (No1), encoded by HSD17B10 and HADHA and HADH.
- 3,5-dioxo-12(R)-hydroxy-eicosa-(8E,10E,14Z)-trienoyl-CoA [mitochondria] + CoA [mitochondria] + 1.8769e-05 prot_P40939 [extracellular] + 1.8769e-05 prot_P42765 [extracellular] + 1.8769e-05 prot_P55084 [extracellular] -> 3-oxo-10(R)-hydroxy-octadeca-(6E,8E,12Z)-trienoyl-CoA [mitochondria] + acetyl-CoA [mitochondria]. (No1), encoded by HADHA and HADHB and ACAA2.
- 3-oxo-10(R)-hydroxy-octadeca-(6E,8E,12Z)-trienoyl-CoA + H2O -> pmet_HMR_1170 in the mitochondria. (arm), encoded by ACOT7 or ACOT2 or ACOT1.
- 8.4175e-07 prot_O00154 [extracellular] + pmet_HMR_1170 [mitochondria] -> 3-oxo-10(R)-hydroxy-octadeca-(6E,8E,12Z)-trienoate [mitochondria] + CoA [mitochondria] + H+ [mitochondria]. (No1), encoded by ACOT7.
- 8.4175e-07 prot_P49753 [extracellular] + pmet_HMR_1170 [mitochondria] -> 3-oxo-10(R)-hydroxy-octadeca-(6E,8E,12Z)-trienoate [mitochondria] + CoA [mitochondria] + H+ [mitochondria]. (No2), encoded by ACOT2.
- 8.4175e-07 prot_Q86TX2 [extracellular] + pmet_HMR_1170 [mitochondria] -> 3-oxo-10(R)-hydroxy-octadeca-(6E,8E,12Z)-trienoate [mitochondria] + CoA [mitochondria] + H+ [mitochondria]. (No3), encoded by ACOT1.
- 12.8601 prot_Q15067 [extracellular] + pmet_HMR_1161 [mitochondria] -> 5-oxo-12(R)-hydroxy-eicosa-(2E,8E,10E,14Z)-tetraenoyl-CoA [mitochondria] + H2O2 [mitochondria]. (No2), encoded by ACOX1.
- 0.0095785 prot_O95573 [extracellular] + pmet_HMR_1158_REV [mitochondria] -> 5-oxo-12(R)-hydroxy-eicosa-(8E,10E,14Z)-trienoyl-CoA [mitochondria] + AMP [mitochondria] + PPi [mitochondria]. (reversible) (No2), encoded by ACSL3.
- 0.0095785 prot_O14975 [extracellular] + pmet_HMR_1158_REV [mitochondria] -> 5-oxo-12(R)-hydroxy-eicosa-(8E,10E,14Z)-trienoyl-CoA [mitochondria] + AMP [mitochondria] + PPi [mitochondria]. (reversible) (No3), encoded by SLC27A2.
- 0.0095785 prot_P33121 [extracellular] + pmet_HMR_1158_REV [mitochondria] -> 5-oxo-12(R)-hydroxy-eicosa-(8E,10E,14Z)-trienoyl-CoA [mitochondria] + AMP [mitochondria] + PPi [mitochondria]. (reversible) (No4), encoded by ACSL1.
- 0.0095785 prot_Q9ULC5 [extracellular] + pmet_HMR_1158_REV [mitochondria] -> 5-oxo-12(R)-hydroxy-eicosa-(8E,10E,14Z)-trienoyl-CoA [mitochondria] + AMP [mitochondria] + PPi [mitochondria]. (reversible) (No5), encoded by ACSL5.
- 2.2694e-06 prot_P20815 [extracellular] + pmet_HMR_1154_REV [mitochondria] -> 6,7-dihydro-5-oxo-LTB4 [mitochondria] + H+ [mitochondria] + NADPH [mitochondria]. (reversible) (No2), encoded by CYP3A5.
- 6.5669e-06 prot_P05181 [extracellular] + pmet_HMR_1154_REV [mitochondria] -> 6,7-dihydro-5-oxo-LTB4 [mitochondria] + H+ [mitochondria] + NADPH [mitochondria]. (reversible) (No3), encoded by CYP2E1.
- 2.2694e-06 prot_P51589 [extracellular] + pmet_HMR_1154_REV [mitochondria] -> 6,7-dihydro-5-oxo-LTB4 [mitochondria] + H+ [mitochondria] + NADPH [mitochondria]. (reversible) (No4), encoded by CYP2J2.
- 2.2694e-06 prot_Q16678 [extracellular] + pmet_HMR_1154_REV [mitochondria] -> 6,7-dihydro-5-oxo-LTB4 [mitochondria] + H+ [mitochondria] + NADPH [mitochondria]. (reversible) (No5), encoded by CYP1B1.
- 2.1786e-05 prot_P20815 [extracellular] + pmet_HMR_1154 [mitochondria] -> 6,7-dihydro-LTB4 [mitochondria] + NADP+ [mitochondria]. (No2), encoded by CYP3A5.
- 1.177e-05 prot_P05181 [extracellular] + pmet_HMR_1154 [mitochondria] -> 6,7-dihydro-LTB4 [mitochondria] + NADP+ [mitochondria]. (No3), encoded by CYP2E1.
- 2.1786e-05 prot_P51589 [extracellular] + pmet_HMR_1154 [mitochondria] -> 6,7-dihydro-LTB4 [mitochondria] + NADP+ [mitochondria]. (No4), encoded by CYP2J2.
- 2.1786e-05 prot_Q16678 [extracellular] + pmet_HMR_1154 [mitochondria] -> 6,7-dihydro-LTB4 [mitochondria] + NADP+ [mitochondria]. (No5), encoded by CYP1B1.
- 2.1786e-05 prot_P20815 [extracellular] + pmet_HMR_1150 [mitochondria] -> 6,7-dihydro-5-oxo-LTB4 [mitochondria] + NADP+ [mitochondria]. (No2), encoded by CYP3A5.
- 1.177e-05 prot_P05181 [extracellular] + pmet_HMR_1150 [mitochondria] -> 6,7-dihydro-5-oxo-LTB4 [mitochondria] + NADP+ [mitochondria]. (No3), encoded by CYP2E1.
- 2.1786e-05 prot_P51589 [extracellular] + pmet_HMR_1150 [mitochondria] -> 6,7-dihydro-5-oxo-LTB4 [mitochondria] + NADP+ [mitochondria]. (No4), encoded by CYP2J2.
- 2.1786e-05 prot_Q16678 [extracellular] + pmet_HMR_1150 [mitochondria] -> 6,7-dihydro-5-oxo-LTB4 [mitochondria] + NADP+ [mitochondria]. (No5), encoded by CYP1B1.
- 1.1431e-06 prot_O75828 [extracellular] + pmet_HMR_1147_REV [mitochondria] -> 5-oxo-6-trans-LTB4 [mitochondria] + H+ [mitochondria] + NADPH [mitochondria]. (reversible) (No2), encoded by CBR3.
- 1.5518e-06 prot_O75828 [extracellular] + pmet_HMR_1147 [mitochondria] -> 6-trans-LTB4 [mitochondria] + NADP+ [mitochondria]. (No2), encoded by CBR3.
- 5-oxo-6-trans-LTB4 + H+ + NADPH -> pmet_HMR_1148 in the peroxisome. (arm), encoded by DHRS4 or CBR3.
- 1.5518e-06 prot_Q9BTZ2 [extracellular] + pmet_HMR_1148 [peroxisome] -> 6-trans-LTB4 [peroxisome] + NADP+ [peroxisome]. (No1), encoded by DHRS4.
- 6-trans-LTB4 + NADP+ -> pmet_HMR_1148_REV in the peroxisome. (reversible) (arm), encoded by DHRS4 or CBR3.
- 1.1431e-06 prot_Q9BTZ2 [extracellular] + pmet_HMR_1148_REV [peroxisome] -> 5-oxo-6-trans-LTB4 [peroxisome] + H+ [peroxisome] + NADPH [peroxisome]. (reversible) (No1), encoded by DHRS4.
- 5-oxo-6-trans-LTB4 + H+ + NADPH -> pmet_HMR_1152 in the peroxisome. (arm), encoded by CYP2D6 or CYP3A5 or CYP2E1 or CYP2J2 or CYP1B1.
- 2.1786e-05 prot_P10635 [extracellular] + pmet_HMR_1152 [peroxisome] -> 6,7-dihydro-5-oxo-LTB4 [peroxisome] + NADP+ [peroxisome]. (No1), encoded by CYP2D6.
- 6,7-dihydro-5-oxo-LTB4 + H+ + NADPH -> pmet_HMR_1156 in the peroxisome. (arm), encoded by CYP2D6 or CYP3A5 or CYP2E1 or CYP2J2 or CYP1B1.
- 2.1786e-05 prot_P10635 [extracellular] + pmet_HMR_1156 [peroxisome] -> 6,7-dihydro-LTB4 [peroxisome] + NADP+ [peroxisome]. (No1), encoded by CYP2D6.
- 6,7-dihydro-LTB4 + NADP+ -> pmet_HMR_1156_REV in the peroxisome. (reversible) (arm), encoded by CYP2D6 or CYP3A5 or CYP2E1 or CYP2J2 or CYP1B1.
- 2.2694e-06 prot_P10635 [extracellular] + pmet_HMR_1156_REV [peroxisome] -> 6,7-dihydro-5-oxo-LTB4 [peroxisome] + H+ [peroxisome] + NADPH [peroxisome]. (reversible) (No1), encoded by CYP2D6.
- 6,7-dihydro-5-oxo-LTB4 + NADP+ -> pmet_HMR_1152_REV in the peroxisome. (reversible) (arm), encoded by CYP2D6 or CYP3A5 or CYP2E1 or CYP2J2 or CYP1B1.
- 2.2694e-06 prot_P10635 [extracellular] + pmet_HMR_1152_REV [peroxisome] -> 5-oxo-6-trans-LTB4 [peroxisome] + H+ [peroxisome] + NADPH [peroxisome]. (reversible) (No1), encoded by CYP2D6.
- 2.2694e-06 prot_P20815 [extracellular] + pmet_HMR_1152_REV [peroxisome] -> 5-oxo-6-trans-LTB4 [peroxisome] + H+ [peroxisome] + NADPH [peroxisome]. (reversible) (No2), encoded by CYP3A5.
- 6.5669e-06 prot_P05181 [extracellular] + pmet_HMR_1152_REV [peroxisome] -> 5-oxo-6-trans-LTB4 [peroxisome] + H+ [peroxisome] + NADPH [peroxisome]. (reversible) (No3), encoded by CYP2E1.
- 2.2694e-06 prot_P51589 [extracellular] + pmet_HMR_1152_REV [peroxisome] -> 5-oxo-6-trans-LTB4 [peroxisome] + H+ [peroxisome] + NADPH [peroxisome]. (reversible) (No4), encoded by CYP2J2.
- 2.2694e-06 prot_Q16678 [extracellular] + pmet_HMR_1152_REV [peroxisome] -> 5-oxo-6-trans-LTB4 [peroxisome] + H+ [peroxisome] + NADPH [peroxisome]. (reversible) (No5), encoded by CYP1B1.
- 6,7-dihydro-5-oxo-LTB4 + ATP + CoA -> pmet_HMR_1160_REV in the peroxisome. (reversible) (arm), encoded by ACSL4 or ACSL3 or SLC27A2 or ACSL1 or ACSL5.
- 0.0095785 prot_O60488 [extracellular] + pmet_HMR_1160_REV [peroxisome] -> 5-oxo-12(R)-hydroxy-eicosa-(8E,10E,14Z)-trienoyl-CoA [peroxisome] + AMP [peroxisome] + PPi [peroxisome]. (reversible) (No1), encoded by ACSL4.
- 5-oxo-12(R)-hydroxy-eicosa-(8E,10E,14Z)-trienoyl-CoA + AMP + PPi -> pmet_HMR_1160 in the peroxisome. (arm), encoded by ACSL4 or ACSL3 or SLC27A2 or ACSL1 or ACSL5.
- 0.00023148 prot_O60488 [extracellular] + pmet_HMR_1160 [peroxisome] -> 6,7-dihydro-5-oxo-LTB4 [peroxisome] + ATP [peroxisome] + CoA [peroxisome]. (No1), encoded by ACSL4.
- 0.00023148 prot_O95573 [extracellular] + pmet_HMR_1160 [peroxisome] -> 6,7-dihydro-5-oxo-LTB4 [peroxisome] + ATP [peroxisome] + CoA [peroxisome]. (No2), encoded by ACSL3.
- 0.00023148 prot_O14975 [extracellular] + pmet_HMR_1160 [peroxisome] -> 6,7-dihydro-5-oxo-LTB4 [peroxisome] + ATP [peroxisome] + CoA [peroxisome]. (No3), encoded by SLC27A2.
- 0.00023148 prot_P33121 [extracellular] + pmet_HMR_1160 [peroxisome] -> 6,7-dihydro-5-oxo-LTB4 [peroxisome] + ATP [peroxisome] + CoA [peroxisome]. (No4), encoded by ACSL1.
- 0.00023148 prot_Q9ULC5 [extracellular] + pmet_HMR_1160 [peroxisome] -> 6,7-dihydro-5-oxo-LTB4 [peroxisome] + ATP [peroxisome] + CoA [peroxisome]. (No5), encoded by ACSL5.
- 5-oxo-12(R)-hydroxy-eicosa-(8E,10E,14Z)-trienoyl-CoA + O2 -> pmet_HMR_1162 in the peroxisome. (arm), encoded by ACOX3 or ACOX1.
- 12.8601 prot_O15254 [extracellular] + pmet_HMR_1162 [peroxisome] -> 5-oxo-12(R)-hydroxy-eicosa-(2E,8E,10E,14Z)-tetraenoyl-CoA [peroxisome] + H2O2 [peroxisome]. (No1), encoded by ACOX3.
- 5-oxo-12(R)-hydroxy-eicosa-(2E,8E,10E,14Z)-tetraenoyl-CoA [peroxisome] + H2O [peroxisome] + 1.5288e-07 prot_P40939 [extracellular] + 1.5288e-07 prot_Q08426 [extracellular] + 1.5288e-07 prot_O75521 [extracellular] + 1.5288e-07 prot_P42126 [extracellular] -> 3(S),12(R)-dihydroxy-5-oxo-eicosa-(8E,10E,14Z)-trienoyl-CoA [peroxisome]. (No1), encoded by HADHA and EHHADH and ECI1 and ECI2.
- 3(S),12(R)-dihydroxy-5-oxo-eicosa-(8E,10E,14Z)-trienoyl-CoA [peroxisome] + NAD+ [peroxisome] + 1.5288e-07 prot_Q08426 [extracellular] + 1.5288e-07 prot_P09110 [extracellular] + 1.5288e-07 prot_P51659 [extracellular] -> 3,5-dioxo-12(R)-hydroxy-eicosa-(8E,10E,14Z)-trienoyl-CoA [peroxisome] + H+ [peroxisome] + NADH [peroxisome]. (No1), encoded by ACAA1 and EHHADH and HSD17B4.
- 3,5-dioxo-12(R)-hydroxy-eicosa-(8E,10E,14Z)-trienoyl-CoA [peroxisome] + CoA [peroxisome] + 1.8769e-05 prot_P09110 [extracellular] + 1.8769e-05 prot_Q9ULV0 [extracellular] -> 3-oxo-10(R)-hydroxy-octadeca-(6E,8E,12Z)-trienoyl-CoA [peroxisome] + acetyl-CoA [peroxisome]. (No1), encoded by ACAA1 and MYO5B.
- 3-oxo-10(R)-hydroxy-octadeca-(6E,8E,12Z)-trienoyl-CoA + H2O -> pmet_HMR_1171 in the peroxisome. (arm), encoded by ACOT7 or ACOT2 or ACOT1.
- 8.4175e-07 prot_O00154 [extracellular] + pmet_HMR_1171 [peroxisome] -> 3-oxo-10(R)-hydroxy-octadeca-(6E,8E,12Z)-trienoate [peroxisome] + CoA [peroxisome] + H+ [peroxisome]. (No1), encoded by ACOT7.
- 8.4175e-07 prot_P49753 [extracellular] + pmet_HMR_1171 [peroxisome] -> 3-oxo-10(R)-hydroxy-octadeca-(6E,8E,12Z)-trienoate [peroxisome] + CoA [peroxisome] + H+ [peroxisome]. (No2), encoded by ACOT2.
- 8.4175e-07 prot_Q86TX2 [extracellular] + pmet_HMR_1171 [peroxisome] -> 3-oxo-10(R)-hydroxy-octadeca-(6E,8E,12Z)-trienoate [peroxisome] + CoA [peroxisome] + H+ [peroxisome]. (No3), encoded by ACOT1.
- 12.8601 prot_Q15067 [extracellular] + pmet_HMR_1162 [peroxisome] -> 5-oxo-12(R)-hydroxy-eicosa-(2E,8E,10E,14Z)-tetraenoyl-CoA [peroxisome] + H2O2 [peroxisome]. (No2), encoded by ACOX1.
- 0.0095785 prot_O95573 [extracellular] + pmet_HMR_1160_REV [peroxisome] -> 5-oxo-12(R)-hydroxy-eicosa-(8E,10E,14Z)-trienoyl-CoA [peroxisome] + AMP [peroxisome] + PPi [peroxisome]. (reversible) (No2), encoded by ACSL3.
- 0.0095785 prot_O14975 [extracellular] + pmet_HMR_1160_REV [peroxisome] -> 5-oxo-12(R)-hydroxy-eicosa-(8E,10E,14Z)-trienoyl-CoA [peroxisome] + AMP [peroxisome] + PPi [peroxisome]. (reversible) (No3), encoded by SLC27A2.
- 0.0095785 prot_P33121 [extracellular] + pmet_HMR_1160_REV [peroxisome] -> 5-oxo-12(R)-hydroxy-eicosa-(8E,10E,14Z)-trienoyl-CoA [peroxisome] + AMP [peroxisome] + PPi [peroxisome]. (reversible) (No4), encoded by ACSL1.
- 0.0095785 prot_Q9ULC5 [extracellular] + pmet_HMR_1160_REV [peroxisome] -> 5-oxo-12(R)-hydroxy-eicosa-(8E,10E,14Z)-trienoyl-CoA [peroxisome] + AMP [peroxisome] + PPi [peroxisome]. (reversible) (No5), encoded by ACSL5.
- 2.2694e-06 prot_P20815 [extracellular] + pmet_HMR_1156_REV [peroxisome] -> 6,7-dihydro-5-oxo-LTB4 [peroxisome] + H+ [peroxisome] + NADPH [peroxisome]. (reversible) (No2), encoded by CYP3A5.
- 6.5669e-06 prot_P05181 [extracellular] + pmet_HMR_1156_REV [peroxisome] -> 6,7-dihydro-5-oxo-LTB4 [peroxisome] + H+ [peroxisome] + NADPH [peroxisome]. (reversible) (No3), encoded by CYP2E1.
- 2.2694e-06 prot_P51589 [extracellular] + pmet_HMR_1156_REV [peroxisome] -> 6,7-dihydro-5-oxo-LTB4 [peroxisome] + H+ [peroxisome] + NADPH [peroxisome]. (reversible) (No4), encoded by CYP2J2.
- 2.2694e-06 prot_Q16678 [extracellular] + pmet_HMR_1156_REV [peroxisome] -> 6,7-dihydro-5-oxo-LTB4 [peroxisome] + H+ [peroxisome] + NADPH [peroxisome]. (reversible) (No5), encoded by CYP1B1.
- 2.1786e-05 prot_P20815 [extracellular] + pmet_HMR_1156 [peroxisome] -> 6,7-dihydro-LTB4 [peroxisome] + NADP+ [peroxisome]. (No2), encoded by CYP3A5.
- 1.177e-05 prot_P05181 [extracellular] + pmet_HMR_1156 [peroxisome] -> 6,7-dihydro-LTB4 [peroxisome] + NADP+ [peroxisome]. (No3), encoded by CYP2E1.
- 2.1786e-05 prot_P51589 [extracellular] + pmet_HMR_1156 [peroxisome] -> 6,7-dihydro-LTB4 [peroxisome] + NADP+ [peroxisome]. (No4), encoded by CYP2J2.
- 2.1786e-05 prot_Q16678 [extracellular] + pmet_HMR_1156 [peroxisome] -> 6,7-dihydro-LTB4 [peroxisome] + NADP+ [peroxisome]. (No5), encoded by CYP1B1.
- 2.1786e-05 prot_P20815 [extracellular] + pmet_HMR_1152 [peroxisome] -> 6,7-dihydro-5-oxo-LTB4 [peroxisome] + NADP+ [peroxisome]. (No2), encoded by CYP3A5.
- 1.177e-05 prot_P05181 [extracellular] + pmet_HMR_1152 [peroxisome] -> 6,7-dihydro-5-oxo-LTB4 [peroxisome] + NADP+ [peroxisome]. (No3), encoded by CYP2E1.
- 2.1786e-05 prot_P51589 [extracellular] + pmet_HMR_1152 [peroxisome] -> 6,7-dihydro-5-oxo-LTB4 [peroxisome] + NADP+ [peroxisome]. (No4), encoded by CYP2J2.
- 2.1786e-05 prot_Q16678 [extracellular] + pmet_HMR_1152 [peroxisome] -> 6,7-dihydro-5-oxo-LTB4 [peroxisome] + NADP+ [peroxisome]. (No5), encoded by CYP1B1.
- 1.1431e-06 prot_O75828 [extracellular] + pmet_HMR_1148_REV [peroxisome] -> 5-oxo-6-trans-LTB4 [peroxisome] + H+ [peroxisome] + NADPH [peroxisome]. (reversible) (No2), encoded by CBR3.
- 1.5518e-06 prot_O75828 [extracellular] + pmet_HMR_1148 [peroxisome] -> 6-trans-LTB4 [peroxisome] + NADP+ [peroxisome]. (No2), encoded by CBR3.
- 5-oxo-6-trans-LTB4 + H+ + NADPH -> pmet_HMR_1151 in the endoplasmic reticulum. (arm), encoded by CYP2D6 or CYP3A5 or CYP2E1 or CYP2J2 or CYP1B1.
- 2.1786e-05 prot_P10635 [extracellular] + pmet_HMR_1151 [endoplasmic reticulum] -> 6,7-dihydro-5-oxo-LTB4 [endoplasmic reticulum] + NADP+ [endoplasmic reticulum]. (No1), encoded by CYP2D6.
- 6,7-dihydro-5-oxo-LTB4 + H+ + NADPH -> pmet_HMR_1155 in the endoplasmic reticulum. (arm), encoded by CYP2D6 or CYP3A5 or CYP2E1 or CYP2J2 or CYP1B1.
- 2.1786e-05 prot_P10635 [extracellular] + pmet_HMR_1155 [endoplasmic reticulum] -> 6,7-dihydro-LTB4 [endoplasmic reticulum] + NADP+ [endoplasmic reticulum]. (No1), encoded by CYP2D6.
- 6,7-dihydro-LTB4 + NADP+ -> pmet_HMR_1155_REV in the endoplasmic reticulum. (reversible) (arm), encoded by CYP2D6 or CYP3A5 or CYP2E1 or CYP2J2 or CYP1B1.
- 2.2694e-06 prot_P10635 [extracellular] + pmet_HMR_1155_REV [endoplasmic reticulum] -> 6,7-dihydro-5-oxo-LTB4 [endoplasmic reticulum] + H+ [endoplasmic reticulum] + NADPH [endoplasmic reticulum]. (reversible) (No1), encoded by CYP2D6.
- 6,7-dihydro-5-oxo-LTB4 + NADP+ -> pmet_HMR_1151_REV in the endoplasmic reticulum. (reversible) (arm), encoded by CYP2D6 or CYP3A5 or CYP2E1 or CYP2J2 or CYP1B1.
- 2.2694e-06 prot_P10635 [extracellular] + pmet_HMR_1151_REV [endoplasmic reticulum] -> 5-oxo-6-trans-LTB4 [endoplasmic reticulum] + H+ [endoplasmic reticulum] + NADPH [endoplasmic reticulum]. (reversible) (No1), encoded by CYP2D6.
- 2.2694e-06 prot_P20815 [extracellular] + pmet_HMR_1151_REV [endoplasmic reticulum] -> 5-oxo-6-trans-LTB4 [endoplasmic reticulum] + H+ [endoplasmic reticulum] + NADPH [endoplasmic reticulum]. (reversible) (No2), encoded by CYP3A5.
- 6.5669e-06 prot_P05181 [extracellular] + pmet_HMR_1151_REV [endoplasmic reticulum] -> 5-oxo-6-trans-LTB4 [endoplasmic reticulum] + H+ [endoplasmic reticulum] + NADPH [endoplasmic reticulum]. (reversible) (No3), encoded by CYP2E1.
- 2.2694e-06 prot_P51589 [extracellular] + pmet_HMR_1151_REV [endoplasmic reticulum] -> 5-oxo-6-trans-LTB4 [endoplasmic reticulum] + H+ [endoplasmic reticulum] + NADPH [endoplasmic reticulum]. (reversible) (No4), encoded by CYP2J2.
- 2.2694e-06 prot_Q16678 [extracellular] + pmet_HMR_1151_REV [endoplasmic reticulum] -> 5-oxo-6-trans-LTB4 [endoplasmic reticulum] + H+ [endoplasmic reticulum] + NADPH [endoplasmic reticulum]. (reversible) (No5), encoded by CYP1B1.
- 6,7-dihydro-5-oxo-LTB4 + ATP + CoA -> pmet_HMR_1159_REV in the endoplasmic reticulum. (reversible) (arm), encoded by ACSL4 or ACSL3 or SLC27A2 or ACSL1 or ACSL5.
- 0.0095785 prot_O60488 [extracellular] + pmet_HMR_1159_REV [endoplasmic reticulum] -> 5-oxo-12(R)-hydroxy-eicosa-(8E,10E,14Z)-trienoyl-CoA [endoplasmic reticulum] + AMP [endoplasmic reticulum] + PPi [endoplasmic reticulum]. (reversible) (No1), encoded by ACSL4.
- 5-oxo-12(R)-hydroxy-eicosa-(8E,10E,14Z)-trienoyl-CoA + AMP + PPi -> pmet_HMR_1159 in the endoplasmic reticulum. (arm), encoded by ACSL4 or ACSL3 or SLC27A2 or ACSL1 or ACSL5.
- 0.00023148 prot_O60488 [extracellular] + pmet_HMR_1159 [endoplasmic reticulum] -> 6,7-dihydro-5-oxo-LTB4 [endoplasmic reticulum] + ATP [endoplasmic reticulum] + CoA [endoplasmic reticulum]. (No1), encoded by ACSL4.
- 0.00023148 prot_O95573 [extracellular] + pmet_HMR_1159 [endoplasmic reticulum] -> 6,7-dihydro-5-oxo-LTB4 [endoplasmic reticulum] + ATP [endoplasmic reticulum] + CoA [endoplasmic reticulum]. (No2), encoded by ACSL3.
- 0.00023148 prot_O14975 [extracellular] + pmet_HMR_1159 [endoplasmic reticulum] -> 6,7-dihydro-5-oxo-LTB4 [endoplasmic reticulum] + ATP [endoplasmic reticulum] + CoA [endoplasmic reticulum]. (No3), encoded by SLC27A2.
- 0.00023148 prot_P33121 [extracellular] + pmet_HMR_1159 [endoplasmic reticulum] -> 6,7-dihydro-5-oxo-LTB4 [endoplasmic reticulum] + ATP [endoplasmic reticulum] + CoA [endoplasmic reticulum]. (No4), encoded by ACSL1.
- 0.00023148 prot_Q9ULC5 [extracellular] + pmet_HMR_1159 [endoplasmic reticulum] -> 6,7-dihydro-5-oxo-LTB4 [endoplasmic reticulum] + ATP [endoplasmic reticulum] + CoA [endoplasmic reticulum]. (No5), encoded by ACSL5.
- 0.0095785 prot_O95573 [extracellular] + pmet_HMR_1159_REV [endoplasmic reticulum] -> 5-oxo-12(R)-hydroxy-eicosa-(8E,10E,14Z)-trienoyl-CoA [endoplasmic reticulum] + AMP [endoplasmic reticulum] + PPi [endoplasmic reticulum]. (reversible) (No2), encoded by ACSL3.
- 0.0095785 prot_O14975 [extracellular] + pmet_HMR_1159_REV [endoplasmic reticulum] -> 5-oxo-12(R)-hydroxy-eicosa-(8E,10E,14Z)-trienoyl-CoA [endoplasmic reticulum] + AMP [endoplasmic reticulum] + PPi [endoplasmic reticulum]. (reversible) (No3), encoded by SLC27A2.
- 0.0095785 prot_P33121 [extracellular] + pmet_HMR_1159_REV [endoplasmic reticulum] -> 5-oxo-12(R)-hydroxy-eicosa-(8E,10E,14Z)-trienoyl-CoA [endoplasmic reticulum] + AMP [endoplasmic reticulum] + PPi [endoplasmic reticulum]. (reversible) (No4), encoded by ACSL1.
- 0.0095785 prot_Q9ULC5 [extracellular] + pmet_HMR_1159_REV [endoplasmic reticulum] -> 5-oxo-12(R)-hydroxy-eicosa-(8E,10E,14Z)-trienoyl-CoA [endoplasmic reticulum] + AMP [endoplasmic reticulum] + PPi [endoplasmic reticulum]. (reversible) (No5), encoded by ACSL5.
- 2.2694e-06 prot_P20815 [extracellular] + pmet_HMR_1155_REV [endoplasmic reticulum] -> 6,7-dihydro-5-oxo-LTB4 [endoplasmic reticulum] + H+ [endoplasmic reticulum] + NADPH [endoplasmic reticulum]. (reversible) (No2), encoded by CYP3A5.
- 6.5669e-06 prot_P05181 [extracellular] + pmet_HMR_1155_REV [endoplasmic reticulum] -> 6,7-dihydro-5-oxo-LTB4 [endoplasmic reticulum] + H+ [endoplasmic reticulum] + NADPH [endoplasmic reticulum]. (reversible) (No3), encoded by CYP2E1.
- 2.2694e-06 prot_P51589 [extracellular] + pmet_HMR_1155_REV [endoplasmic reticulum] -> 6,7-dihydro-5-oxo-LTB4 [endoplasmic reticulum] + H+ [endoplasmic reticulum] + NADPH [endoplasmic reticulum]. (reversible) (No4), encoded by CYP2J2.
- 2.2694e-06 prot_Q16678 [extracellular] + pmet_HMR_1155_REV [endoplasmic reticulum] -> 6,7-dihydro-5-oxo-LTB4 [endoplasmic reticulum] + H+ [endoplasmic reticulum] + NADPH [endoplasmic reticulum]. (reversible) (No5), encoded by CYP1B1.
- 2.1786e-05 prot_P20815 [extracellular] + pmet_HMR_1155 [endoplasmic reticulum] -> 6,7-dihydro-LTB4 [endoplasmic reticulum] + NADP+ [endoplasmic reticulum]. (No2), encoded by CYP3A5.
- 1.177e-05 prot_P05181 [extracellular] + pmet_HMR_1155 [endoplasmic reticulum] -> 6,7-dihydro-LTB4 [endoplasmic reticulum] + NADP+ [endoplasmic reticulum]. (No3), encoded by CYP2E1.
- 2.1786e-05 prot_P51589 [extracellular] + pmet_HMR_1155 [endoplasmic reticulum] -> 6,7-dihydro-LTB4 [endoplasmic reticulum] + NADP+ [endoplasmic reticulum]. (No4), encoded by CYP2J2.
- 2.1786e-05 prot_Q16678 [extracellular] + pmet_HMR_1155 [endoplasmic reticulum] -> 6,7-dihydro-LTB4 [endoplasmic reticulum] + NADP+ [endoplasmic reticulum]. (No5), encoded by CYP1B1.
- 2.1786e-05 prot_P20815 [extracellular] + pmet_HMR_1151 [endoplasmic reticulum] -> 6,7-dihydro-5-oxo-LTB4 [endoplasmic reticulum] + NADP+ [endoplasmic reticulum]. (No2), encoded by CYP3A5.
- 1.177e-05 prot_P05181 [extracellular] + pmet_HMR_1151 [endoplasmic reticulum] -> 6,7-dihydro-5-oxo-LTB4 [endoplasmic reticulum] + NADP+ [endoplasmic reticulum]. (No3), encoded by CYP2E1.
- 2.1786e-05 prot_P51589 [extracellular] + pmet_HMR_1151 [endoplasmic reticulum] -> 6,7-dihydro-5-oxo-LTB4 [endoplasmic reticulum] + NADP+ [endoplasmic reticulum]. (No4), encoded by CYP2J2.
- 2.1786e-05 prot_Q16678 [extracellular] + pmet_HMR_1151 [endoplasmic reticulum] -> 6,7-dihydro-5-oxo-LTB4 [endoplasmic reticulum] + NADP+ [endoplasmic reticulum]. (No5), encoded by CYP1B1.
- 5-oxo-(6E)-12-epi-LTB4 + H+ + NADPH -> pmet_HMR_1190 in the cytosol. (arm), encoded by DHRS4 or CBR3.
- 1.5518e-06 prot_Q9BTZ2 [extracellular] + pmet_HMR_1190 [cytosol] -> 6-trans-12-epi-LTB4 [cytosol] + NADP+ [cytosol]. (No1), encoded by DHRS4.
- 6-trans-12-epi-LTB4 + NADP+ -> pmet_HMR_1190_REV in the cytosol. (reversible) (arm), encoded by DHRS4 or CBR3.
- 1.1431e-06 prot_Q9BTZ2 [extracellular] + pmet_HMR_1190_REV [cytosol] -> 5-oxo-(6E)-12-epi-LTB4 [cytosol] + H+ [cytosol] + NADPH [cytosol]. (reversible) (No1), encoded by DHRS4.
- 5-oxo-(6E)-12-epi-LTB4 + H+ + NADPH -> pmet_HMR_1193 in the cytosol. (arm), encoded by CYP2D6 or CYP3A5 or CYP2E1 or CYP2J2 or CYP1B1.
- 2.1786e-05 prot_P10635 [extracellular] + pmet_HMR_1193 [cytosol] -> 6,7-dihydro-5-oxo-12-epi-LTB4 [cytosol] + NADP+ [cytosol]. (No1), encoded by CYP2D6.
- 6,7-dihydro-5-oxo-12-epi-LTB4 + NADP+ -> pmet_HMR_1193_REV in the cytosol. (reversible) (arm), encoded by CYP2D6 or CYP3A5 or CYP2E1 or CYP2J2 or CYP1B1.
- 2.2694e-06 prot_P10635 [extracellular] + pmet_HMR_1193_REV [cytosol] -> 5-oxo-(6E)-12-epi-LTB4 [cytosol] + H+ [cytosol] + NADPH [cytosol]. (reversible) (No1), encoded by CYP2D6.
- 2.2694e-06 prot_P20815 [extracellular] + pmet_HMR_1193_REV [cytosol] -> 5-oxo-(6E)-12-epi-LTB4 [cytosol] + H+ [cytosol] + NADPH [cytosol]. (reversible) (No2), encoded by CYP3A5.
- 6.5669e-06 prot_P05181 [extracellular] + pmet_HMR_1193_REV [cytosol] -> 5-oxo-(6E)-12-epi-LTB4 [cytosol] + H+ [cytosol] + NADPH [cytosol]. (reversible) (No3), encoded by CYP2E1.
- 2.2694e-06 prot_P51589 [extracellular] + pmet_HMR_1193_REV [cytosol] -> 5-oxo-(6E)-12-epi-LTB4 [cytosol] + H+ [cytosol] + NADPH [cytosol]. (reversible) (No4), encoded by CYP2J2.
- 2.2694e-06 prot_Q16678 [extracellular] + pmet_HMR_1193_REV [cytosol] -> 5-oxo-(6E)-12-epi-LTB4 [cytosol] + H+ [cytosol] + NADPH [cytosol]. (reversible) (No5), encoded by CYP1B1.
- 6,7-dihydro-5-oxo-12-epi-LTB4 + ATP + CoA -> pmet_HMR_1200_REV in the cytosol. (reversible) (arm), encoded by ACSL4 or ACSL3 or SLC27A2 or ACSL1 or ACSL5.
- 0.0095785 prot_O60488 [extracellular] + pmet_HMR_1200_REV [cytosol] -> 5-oxo-12(S)-hydroxy-eicosa-(8E,10E,14Z)-trienoyl-CoA [cytosol] + AMP [cytosol] + PPi [cytosol]. (reversible) (No1), encoded by ACSL4.
- 5-oxo-12(S)-hydroxy-eicosa-(8E,10E,14Z)-trienoyl-CoA + AMP + PPi -> pmet_HMR_1200 in the cytosol. (arm), encoded by ACSL4 or ACSL3 or SLC27A2 or ACSL1 or ACSL5.
- 0.00023148 prot_O60488 [extracellular] + pmet_HMR_1200 [cytosol] -> 6,7-dihydro-5-oxo-12-epi-LTB4 [cytosol] + ATP [cytosol] + CoA [cytosol]. (No1), encoded by ACSL4.
- 0.00023148 prot_O95573 [extracellular] + pmet_HMR_1200 [cytosol] -> 6,7-dihydro-5-oxo-12-epi-LTB4 [cytosol] + ATP [cytosol] + CoA [cytosol]. (No2), encoded by ACSL3.
- 0.00023148 prot_O14975 [extracellular] + pmet_HMR_1200 [cytosol] -> 6,7-dihydro-5-oxo-12-epi-LTB4 [cytosol] + ATP [cytosol] + CoA [cytosol]. (No3), encoded by SLC27A2.
- 0.00023148 prot_P33121 [extracellular] + pmet_HMR_1200 [cytosol] -> 6,7-dihydro-5-oxo-12-epi-LTB4 [cytosol] + ATP [cytosol] + CoA [cytosol]. (No4), encoded by ACSL1.
- 0.00023148 prot_Q9ULC5 [extracellular] + pmet_HMR_1200 [cytosol] -> 6,7-dihydro-5-oxo-12-epi-LTB4 [cytosol] + ATP [cytosol] + CoA [cytosol]. (No5), encoded by ACSL5.
- 0.0095785 prot_O95573 [extracellular] + pmet_HMR_1200_REV [cytosol] -> 5-oxo-12(S)-hydroxy-eicosa-(8E,10E,14Z)-trienoyl-CoA [cytosol] + AMP [cytosol] + PPi [cytosol]. (reversible) (No2), encoded by ACSL3.
- 0.0095785 prot_O14975 [extracellular] + pmet_HMR_1200_REV [cytosol] -> 5-oxo-12(S)-hydroxy-eicosa-(8E,10E,14Z)-trienoyl-CoA [cytosol] + AMP [cytosol] + PPi [cytosol]. (reversible) (No3), encoded by SLC27A2.
- 0.0095785 prot_P33121 [extracellular] + pmet_HMR_1200_REV [cytosol] -> 5-oxo-12(S)-hydroxy-eicosa-(8E,10E,14Z)-trienoyl-CoA [cytosol] + AMP [cytosol] + PPi [cytosol]. (reversible) (No4), encoded by ACSL1.
- 0.0095785 prot_Q9ULC5 [extracellular] + pmet_HMR_1200_REV [cytosol] -> 5-oxo-12(S)-hydroxy-eicosa-(8E,10E,14Z)-trienoyl-CoA [cytosol] + AMP [cytosol] + PPi [cytosol]. (reversible) (No5), encoded by ACSL5.
- 2.1786e-05 prot_P20815 [extracellular] + pmet_HMR_1193 [cytosol] -> 6,7-dihydro-5-oxo-12-epi-LTB4 [cytosol] + NADP+ [cytosol]. (No2), encoded by CYP3A5.
- 1.177e-05 prot_P05181 [extracellular] + pmet_HMR_1193 [cytosol] -> 6,7-dihydro-5-oxo-12-epi-LTB4 [cytosol] + NADP+ [cytosol]. (No3), encoded by CYP2E1.
- 2.1786e-05 prot_P51589 [extracellular] + pmet_HMR_1193 [cytosol] -> 6,7-dihydro-5-oxo-12-epi-LTB4 [cytosol] + NADP+ [cytosol]. (No4), encoded by CYP2J2.
- 2.1786e-05 prot_Q16678 [extracellular] + pmet_HMR_1193 [cytosol] -> 6,7-dihydro-5-oxo-12-epi-LTB4 [cytosol] + NADP+ [cytosol]. (No5), encoded by CYP1B1.
- 1.1431e-06 prot_O75828 [extracellular] + pmet_HMR_1190_REV [cytosol] -> 5-oxo-(6E)-12-epi-LTB4 [cytosol] + H+ [cytosol] + NADPH [cytosol]. (reversible) (No2), encoded by CBR3.
- 1.5518e-06 prot_O75828 [extracellular] + pmet_HMR_1190 [cytosol] -> 6-trans-12-epi-LTB4 [cytosol] + NADP+ [cytosol]. (No2), encoded by CBR3.
- 5-oxo-(6E)-12-epi-LTB4 + H+ + NADPH -> pmet_HMR_1191 in the mitochondria. (arm), encoded by DHRS4 or CBR3.
- 1.5518e-06 prot_Q9BTZ2 [extracellular] + pmet_HMR_1191 [mitochondria] -> 6-trans-12-epi-LTB4 [mitochondria] + NADP+ [mitochondria]. (No1), encoded by DHRS4.
- 6-trans-12-epi-LTB4 + NADP+ -> pmet_HMR_1191_REV in the mitochondria. (reversible) (arm), encoded by DHRS4 or CBR3.
- 1.1431e-06 prot_Q9BTZ2 [extracellular] + pmet_HMR_1191_REV [mitochondria] -> 5-oxo-(6E)-12-epi-LTB4 [mitochondria] + H+ [mitochondria] + NADPH [mitochondria]. (reversible) (No1), encoded by DHRS4.
- 5-oxo-(6E)-12-epi-LTB4 + H+ + NADPH -> pmet_HMR_1194 in the mitochondria. (arm), encoded by CYP2D6 or CYP3A5 or CYP2E1 or CYP2J2 or CYP1B1.
- 2.1786e-05 prot_P10635 [extracellular] + pmet_HMR_1194 [mitochondria] -> 6,7-dihydro-5-oxo-12-epi-LTB4 [mitochondria] + NADP+ [mitochondria]. (No1), encoded by CYP2D6.
- 6,7-dihydro-5-oxo-12-epi-LTB4 + NADP+ -> pmet_HMR_1194_REV in the mitochondria. (reversible) (arm), encoded by CYP2D6 or CYP3A5 or CYP2E1 or CYP2J2 or CYP1B1.
- 2.2694e-06 prot_P10635 [extracellular] + pmet_HMR_1194_REV [mitochondria] -> 5-oxo-(6E)-12-epi-LTB4 [mitochondria] + H+ [mitochondria] + NADPH [mitochondria]. (reversible) (No1), encoded by CYP2D6.
- 2.2694e-06 prot_P20815 [extracellular] + pmet_HMR_1194_REV [mitochondria] -> 5-oxo-(6E)-12-epi-LTB4 [mitochondria] + H+ [mitochondria] + NADPH [mitochondria]. (reversible) (No2), encoded by CYP3A5.
- 6.5669e-06 prot_P05181 [extracellular] + pmet_HMR_1194_REV [mitochondria] -> 5-oxo-(6E)-12-epi-LTB4 [mitochondria] + H+ [mitochondria] + NADPH [mitochondria]. (reversible) (No3), encoded by CYP2E1.
- 2.2694e-06 prot_P51589 [extracellular] + pmet_HMR_1194_REV [mitochondria] -> 5-oxo-(6E)-12-epi-LTB4 [mitochondria] + H+ [mitochondria] + NADPH [mitochondria]. (reversible) (No4), encoded by CYP2J2.
- 2.2694e-06 prot_Q16678 [extracellular] + pmet_HMR_1194_REV [mitochondria] -> 5-oxo-(6E)-12-epi-LTB4 [mitochondria] + H+ [mitochondria] + NADPH [mitochondria]. (reversible) (No5), encoded by CYP1B1.

Subsystem: Leukotriene metabolism